Organism: Escherichia coli IAI1
Category: Metabolic
Propagated by homology from PW000985

Description:
The biosynthesis of shikimate starts with D-Erythrose-4-phosphate getting transformed into 3-deoxy-D-arabino-heptulosonate-7-phosphate through a phospho-2-dehydro-3-deoxyheptonate aldolase. This is followed by a 3-dehydroquinate synthase converting the 3-deoxy-D-arabino-heptulosonate-7-phosphate into a 3-dehydroquinate which in turn is conveted to 3-dehydroshikimate through a 3-dehydroquinate dehydratase. A this point 3-dehydroshikimate can be turned into Shikimic acid through 2 different reactions involving an NADPH driven Quinate/shikimate dehydrogenase or a NADPH driven shikimate dehydrogenase 2. Shikimate can also be transported through a shikimate:H+ symporter.

Pathway: Secondary Metabolites: Shikimate Pathway (PW484109)